One subsystem of KBase model GCF_000180175.2, a genome-scale metabolic model of Plautia stali symbiont: 3 reactions and 3 genes.
The model file names no subsystems; reactions are grouped by the subsystem or pathway that their identifiers have in BiGG, VMH, KEGG or MetaCyc, so a group may be only a fragment of its pathway.

- L-Alanine + H+ + Pimeloyl-CoA → CoA + CO2 + 8-Amino-7-oxononanoate in the cytosol. 6-Carboxyhexanoyl-CoA:L-alanine C-carboxyhexanoyltransferase (decarboxylating) (EC 2.3.1.47), encoded by EO5_RS03420.
- S-Adenosyl-L-methionine + 8-Amino-7-oxononanoate ⇌ 7-8-Diaminononanoate + S-Adenosyl-4-methylthio-2-oxobutanoate in the cytosol. S-Adenosyl-L-methionine:8-amino-7-oxononanoate aminotransferase (EC 2.6.1.62), encoded by EO5_RS03410.
- ATP + CO2 + 7-8-Diaminononanoate → ADP + Phosphate + 3 H+ + Dethiobiotin in the cytosol. 7,8-Diaminononanoate:carbon-dioxide cyclo-ligase (EC 6.3.3.3), encoded by EO5_RS03430.

Genes: EO5_RS03410, EO5_RS03430, EO5_RS03420

Subsystem: Biotin metabolism